AGORA2 Streptococcus pneumoniae PCS125219: Inositol phosphate metabolism
Organism: Streptococcus pneumoniae PCS125219
3 reactions and 1 gene.

reaction | equation | compartment | EC | gene rule | PMID
MI1PP: Myo-Inositol 1-Phosphatase | Water + 1D-myo-inositol 1-phosphate(2-) → myo-inositol + hydrogenphosphate | cytosol | 3.1.3.25 | PCS125219_RS04715 | -
MI3PP: Myo-Inositol 3-Phosphatase | Water + 1D-myo-inositol 3-phosphate(2-) → myo-inositol + hydrogenphosphate | cytosol | 3.1.3.25 | PCS125219_RS04715 | -
MI4PP: Myo-Inositol 4-Phosphatase | Water + 1D-myo-inositol 4-phosphate(2-) → myo-inositol + hydrogenphosphate | cytosol | 3.1.3.25 | PCS125219_RS04715 | -